Lipopolysaccharide Biosynthesis (SMP0407301)

Organism: Acinetobacter haemolyticus NIPH 261
Category: Metabolite Pathway / Metabolic
Propagated by homology from SMP0000851

Summary
E. coli lipid A is synthesized on the cytoplasmic surface of the inner membrane. Starting with either the fructose 6-phosphate produced by glycolysis and pyruvate dehydrogenase or obtained from the interaction with D-fructose interacting with a mannose PTS permease. Fructose 6-phosphate interacts with L-glutamine through a D-fructose-6-phosphate aminotransferase resulting into a L-glutamic acid and a glucosamine 6-phosphate. The latter compound is isomerized through a phosphoglucosamine mutase resulting a glucosamine 1-phosphate. This compound is acetylated, interacting with acetyl-CoA through a bifunctional protein glmU resulting in a Coenzyme A, hydrogen ion and N-acetyl-glucosamine 1-phosphate. The latter interacts with UTP and hydrogen ion through the bifunctional protein glmU resulting in a pyrophosphate and a UDP-N-acetylglucosamine. UDP-N-acetylglucosamine iinteracts with (3R)-3-hydroxymyristoyl-[acp] through an UDP-N-acetylglucosamine acyltransferase resulting in a holo-[acp] and a UDP-3-O[(3R)-3-hydroxymyristoyl]-N-acetyl-alpha-D-glucosamine. The latter continues and reacts with water through UDP-3-O-acyl-N-acetylglucosamine deacetylase resulting in an acetic acid and UDP-3-O-(3-hydroxymyristoyl)-α-D-glucosamine. The latter compound interacts with (3R)-3-hydroxymyristoyl-[acp] through UDP-3-O-(R-3-hydroxymyristoyl)-glucosamine N-acyltransferase releasing a hydrogen ion, a holo-acp and UDP-2-N,3-O-bis[(3R)-3-hydroxytetradecanoyl]-α-D-glucosamine. The latter compound is hydrolase by interacting with water and a UDP-2,3-diacylglucosamine hydrolase resulting in UMP, hydrogen ion and 2,3-bis[(3R)-3-hydroxymyristoyl]-α-D-glucosaminyl 1-phosphate. The latter interacts with a UDP-2-N,3-O-bis[(3R)-3-hydroxytetradecanoyl]-α-D-glucosamine through a lipid A disaccharide synthase resulting in a release of UDP, hydrogen ion and a lipid A disaccharide. The lipid A disaccharide is phosphorylated by an ATP mediated tetraacyldisaccharide 4'-kinase resulting in the release of hydrogen ion and lipid IVA. A D-ribulose 5-phosphate is isomerized with D-arabinose 5-phosphate isomerase 2 resulting in a D-arabinose 5-phosphate. D-arabinose 5-phosphate interacts with water and phosphoenolpyruvic acid through a 3-deoxy-D-manno-octulosonate 8-phosphate synthase resulting in the release of phosphate and 3-deoxy-D-manno-octulosonate 8-phosphate. This compound interacts with water through a 3-deoxy-D-manno-octulosonate 8-phosphate phosphatase thus releasing a phosphate and a 3-deoxy-D-manno-octulosonate. The latter compound interacts with CTP through a 3-deoxy-D-manno-octulosonate cytidylyltransferase resulting in a pyrophosphate and CMP-3-deoxy-α-D-manno-octulosonate. CMP-3-deoxy-α-D-manno-octulosonate and lipid IVA interact with each other through a KDO transferase resulting in CMP, hydrogen ion and alpha-Kdo-(2-->6)-lipid IVA. The latter compound reacts with CMP-3-deoxy-α-D-manno-octulosonate through a KDO transferase resulting in a CMP, hydrogen ion, and a a-Kdo-(2->4)-a-Kdo-(2->6)-lipid IVA. The latter compound can either react with a palmitoleoyl-acp through a palmitoleoyl acyltransferase resulting in the release of a holo-acyl carriere protein and a Kdo2-palmitoleoyl-lipid IVa which in turn reacts with a myristoyl-acp through a myristoyl-acp dependent acyltransferase resulting in a release of a holo-acp and a Kdo2-lipid A, cold adapted, or it can interact with a dodecanoyl-[acp] lauroyl acyltransferase resulting in a holo-[acp] and a (KDO)2-(lauroyl)-lipid IVA. The latter compound reacts with a myristoyl-[acp] through a myristoyl-acyl carrier protein (ACP)-dependent acyltransferase resulting in a holo-[acp], (KDO)2-lipid A. The latter compound reacts with ADP-L-glycero-beta-D-manno-heptose through ADP-heptose:LPS heptosyltransferase I resulting hydrogen ion, ADP, heptosyl-KDO2-lipid A. The latter compound interacts with ADP-L-glycero-beta-D-manno-heptose through ADP-heptose:LPS heptosyltransferase II resulting in ADP, hydrogen ion and (heptosyl)2-Kdo2-lipid A. The latter compound UDP-glucose interacts with (heptosyl)2-Kdo2-lipid A resulting in UDP, hydrogen ion and glucosyl-(heptosyl)2-Kdo2-lipid A. Glucosyl-(heptosyl)2-Kdo2-lipid A (Escherichia coli) is phosphorylated through an ATP-mediated lipopolysaccharide core heptose (I) kinase resulting in ADP, hydrogen ion and glucosyl-(heptosyl)2-Kdo2-lipid A-phosphate. The latter compound interacts with ADP-L-glycero-beta-D-manno-heptose through a lipopolysaccharide core heptosyl transferase III resulting in ADP, hydrogen ion, and glucosyl-(heptosyl)3-Kdo2-lipid A-phosphate. The latter compound is phosphorylated through an ATP-driven lipopolysaccharide core heptose (II) kinase resulting in ADP, hydrogen ion and glucosyl-(heptosyl)3-Kdo2-lipid A-bisphosphate. The latter compound interacts with UDP-alpha-D-galactose through a UDP-D-galactose:(glucosyl)lipopolysaccharide-1,6-D-galactosyltransferase resulting in a UDP, a hydrogen ion and a galactosyl-glucosyl-(heptosyl)3-Kdo2-lipid A-bisphosphate. The latter compound interacts with UDP-glucose through a (glucosyl)LPS α-1,3-glucosyltransferase resulting in a hydrogen ion, a UDP and galactosyl-(glucosyl)2-(heptosyl)3-Kdo2-lipid A-bisphosphate. This compound then interacts with UDP-glucose through a UDP-glucose:(glucosyl)LPS α-1,2-glucosyltransferase resulting in UDP, a hydrogen ion and galactosyl-(glucosyl)3-(heptosyl)3-Kdo2-lipid A-bisphosphate. This compound then interacts with ADP-L-glycero-beta-D-manno-heptose through a lipopolysaccharide core biosynthesis; heptosyl transferase IV; probably hexose transferase resulting in a Lipid A-core. A lipid A-core is then exported into the periplasmic space by a lipopolysaccharide ABC transporter. The lipid A-core is then flipped to the outer surface of the inner membrane by the ATP-binding cassette (ABC) transporter, MsbA. An additional integral membrane protein, YhjD, has recently been implicated in LPS export across the IM. The smallest LPS derivative that supports viability in E. coli is lipid IVA. However, it requires mutations in either MsbA or YhjD, to suppress the normally lethal consequence of an incomplete lipid A . Recent studies with deletion mutants implicate the periplasmic protein LptA, the cytosolic protein LptB, and the IM proteins LptC, LptF, and LptG in the subsequent transport of nascent LPS to the outer membrane (OM), where the LptD/LptE complex flips LPS to the outer surface.